DvH_v4.1 (marichards/Dvh_Model): Exchange (part 4 of 5)
Organism: an organism or community that the file does not name
962 reactions and 680 genes.

522. Phosphoenolpyruvate:UDP-N-acetyl-D-glucosamine, EC 2.5.1.7
   UDP-N-acetylglucosamine + Phosphoenolpyruvate <-> UDP-N-acetylglucosamine enolpyruvate + Phosphate + H+  (cytosol)
   Genes: 208782

523. UDP-N-acetylmuramate:NADP+ oxidoreductase, EC 1.1.1.158, 1.3.1.98
   NADP + UDP-MurNAc <-> UDP-N-acetylglucosamine enolpyruvate + NADPH + H+  (cytosol)
   Genes: 207999

524. reduced ferredoxin:dinitrogen oxidoreductase (ATP-hydrolysing), EC 1.18.6.1
   8 Reducedferredoxin + 16 H2O + 16 ATP + N2 <-> 16 Phosphate + 2 NH3 + 8 Oxidizedferredoxin + 6 H+ + 16 ADP + H2  (cytosol)
   Genes: 209712 and 209711 and 209708

525. aldehyde:ferredoxin oxidoreductase, EC 1.2.99.3
   Oxidizedferredoxin + H2O + Acetaldehyde -> Reducedferredoxin + Acetate + 3 H+  (cytosol)
   Genes: (206111) or (206619)

526. Proton-pumping ferredoxin:hydrogenase
   Reducedferredoxin [cytosol] + 3 H+ [cytosol] <-> Oxidizedferredoxin [cytosol] + H+ [extracellular space] + H2 [cytosol]
   Genes: 209365 and 209366 and 209367 and 209368 and 209367 and 209368 and 209369 and 209370

527. hydrogen transport
   H2 [extracellular space] <-> H2 [cytosol]

528. D-Mannose 6-phosphate 1,6-phosphomutasee, EC 5.4.2.8
   D-mannose-6-phosphate <-> D-Mannose1-phosphate  (cytosol)
   Genes: 206411 and 206412

529. GDP:D-mannose-1-phosphate guanylyltransferase, EC 2.7.7.22
   D-Mannose1-phosphate + GDP <-> Phosphate + H+ + GDP-mannose  (cytosol)
   Genes: 206121

530. GDPmannose 4,6-hydro-lyase, EC 4.2.1.47
   GDP-mannose -> H2O + GDP-4-dehydro-D-rhamnose  (cytosol)
   Genes: 209384

531. GDP-L-fucose:NADP+ 4-oxidoreductase (3,5-epimerizing), EC 1.1.1.271
   GDP-L-fucose + NADP <-> NADPH + H+ + GDP-4-dehydro-D-rhamnose  (cytosol)
   Genes: 209019

532. alpha-ribazole 5-phosphate phosphatase, EC 3.1.3.73
   H2O + alpha-Ribazole 5'-phosphate -> Phosphate + alpha-Ribazole + H+  (cytosol)
   Genes: 206998

533. deoxyuridine:orthophosphate 2-deoxy-D-ribosyltransferase, EC 2.4.2.1, 2.4.2.23, 2.4.2.3
   Phosphate + H+ + Deoxyuridine <-> Uracil + deoxyribose-1-phosphate  (cytosol)
   Genes: 207714

534. Uracil ion-coupled transport, EC 2.A.40.-.-
   Uracil [extracellular space] + H+ [extracellular space] <-> Uracil [cytosol] + H+ [cytosol]
   Genes: 206460

535. S-Adenosyl-L-methionine:1-precorrin-6Y C5,15-methyltransferase, EC 2.1.1.132
   Precorrin 6B + 2 S-Adenosyl-L-methionine <-> 2 H+ + 2 S-Adenosyl-homocysteine + CO2 + Precorrin 8  (cytosol)
   Genes: (208255) or (208255)

536. S-adenosyl-L-methionine:precorrin-4 C11 methyltransferase, EC 2.1.1.133
   S-Adenosyl-L-methionine + Precorrin 4 <-> H+ + Precorrin 5 + S-Adenosyl-homocysteine  (cytosol)
   Genes: 208254

537. rxn07588, EC 2.1.1.-, 2.1.1.132
   Cobalt-precorrin 6B + S-Adenosyl-L-methionine <-> Cobalt-precorrin 7 + H+ + S-Adenosyl-homocysteine  (cytosol)
   Genes: 208255

538. cobalt-precorrin-4 methyltransferase, EC 2.1.1.133
   Cobalt-precorrin 4 + S-Adenosyl-L-methionine <-> Cobalt-precorrin 5 + S-Adenosyl-homocysteine  (cytosol)
   Genes: 208254

539. S-Adenosyl-L-methionine:precorrin-4 C20-methyltransferase, EC 2.1.1.130
   H+ + Precorrin 2 + S-Adenosyl-L-methionine <-> S-Adenosyl-homocysteine + Precorrin 3A  (cytosol)
   Genes: 206065

540. rxn07589, EC 2.1.1.196
   Cobalt-precorrin 7 + S-Adenosyl-L-methionine <-> Cobalt-precorrin 8 + S-Adenosyl-homocysteine + CO2  (cytosol)
   Genes: 208255

541. precorrin-3B C17-methyltransferase, EC 2.1.1.131
   Cobalt-precorrin 3 + S-Adenosyl-L-methionine <-> H+ + Cobalt-precorrin 4 + S-Adenosyl-homocysteine  (cytosol)
   Genes: 208691

542. S-adenosyl-L-methionine:cobalt-factor-II C20-methyltransferase, EC 2.1.1.151
   Cobalt-precorrin 2 + S-Adenosyl-L-methionine <-> H+ + S-Adenosyl-homocysteine + Cobalt-precorrin 3  (cytosol)
   Genes: 206065

543. S-Adenosyl-L-methionine:uroporphyrin-III C-methyltransferase, EC 2.1.1.107
   2 S-Adenosyl-L-methionine + UroporphyrinogenIII <-> 2 H+ + Precorrin 2 + 2 S-Adenosyl-homocysteine  (cytosol)
   Genes: 206160

544. S-Adenosyl-L-methionine:precorrin-3B C17-methyltransferase, EC 2.1.1.131
   Precorrin 3B + S-Adenosyl-L-methionine <-> 2 H+ + S-Adenosyl-homocysteine + Precorrin 4  (cytosol)
   Genes: 208691

545. S-Adenosyl-L-methionine:uroporphyrin-III C-methyltransferase, EC 1.3.1.76
   Precorrin 2 + NAD <-> H+ + Sirohydrochlorin + NADH  (cytosol)
   Genes: (206160) or (206908)

546. S-Adenosyl-L-methionine:uroporphyrin-III C-methyltransferase, EC 4.99.1.4
   2 H+ + Siroheme <-> Fe2+ + Sirohydrochlorin  (cytosol)
   Genes: (206070) or (206807)

547. sirohydrochlorin cobalt-lyase, EC 4.99.1.3
   2 H+ + Sirohydrochlorin + Co2+ <-> Cobalt-precorrin 2  (cytosol)
   Genes: (206070) or (206807)

548. precorrin-8X methylmutase, EC 5.4.1.2, 5.4.99.60
   Cobalt-precorrin 8 <-> Cobyrinate  (cytosol)
   Genes: 208603

549. rxn07586, EC 3.7.1.12
   Cobalt-precorrin 5 + H2O <-> H+ + Acetaldehyde + Cobalt-precorrin 5B  (cytosol)
   Genes: 208689

550. Ethanol:NAD+ oxidoreductase, EC 1.1.1.1, 1.1.1.71
   Ethanol + NAD <-> H+ + NADH + Acetaldehyde  (cytosol)
   Genes: (208394) or (207887) or (207896) or (209287) or (208042) or (208415)

551. Precorrin 8X 11,12-methylmutase, EC 5.4.1.2, 5.4.99.61
   H+ + Precorrin 8 <-> Hydrogenobyrinate  (cytosol)
   Genes: 208603

552. Methyltransferase, EC 2.1.1.-
   Tetrahydropteroyltri-L-glutamate + S-Adenosyl-L-methionine -> H+ + 5-Methyltetrahydropteroyltri-L-glutamate + S-Adenosyl-homocysteine  (cytosol)
   Genes: 208898

553. S-adenosylmethione:2-demethylmenaquinone methyltransferase
   2-Demethylmenaquinone 8 + S-Adenosyl-L-methionine -> H+ + Menaquinone 8 + S-Adenosyl-homocysteine  (cytosol)
   Genes: 208695

554. NADH dehydrogenase (menaquinone-8 & 0 protons), EC 1.6.5.3
   H+ + NADH + Menaquinone 8 -> Menaquinol 8 + NAD  (cytosol)
   Genes: (206809) or (206603) or (208734) Closed in the default model.

555. Glycolate oxidase
   Glycolate + Menaquinone 8 -> Glyoxalate + Menaquinol 8  (cytosol)
   Genes: (208541 and 206253) or (206253 and 206254)

556. L-Malate glyoxylate-lyase (CoA-acetylating), EC 2.3.3.9, 4.1.3.2
   Glyoxalate + H2O + Acetyl-CoA -> H+ + L-Malate + CoA  (cytosol)
   Genes: 206126

557. (S)-Malate:NADP+ oxidoreductase(oxaloacetate-decarboxylating), EC 1.1.1.40
   L-Malate + NADP -> NADPH + Pyruvate + CO2  (cytosol)
   Genes: 209350

558. dihydroorotic acid (menaquinone-8), EC 1.3.3.1
   S-Dihydroorotate + Menaquinone 8 -> Orotate + Menaquinol 8  (cytosol)
   Genes: 208841 and 208842

559. rxn03397, EC 2.1.1.201
   2-Octaprenyl-6-methoxy-1,4-benzoquinone + S-Adenosyl-L-methionine -> H+ + 2-Octaprenyl-3-methyl-6-methoxy-1,4-benzoquinone + S-Adenosyl-homocysteine  (cytosol)
   Genes: 208695

560. rxn04674, EC 2.1.1.163
   S-Adenosyl-L-methionine + Demethylphylloquinone -> Vitamin K1 + H+ + S-Adenosyl-homocysteine  (cytosol)
   Genes: 208695

561. aminopeptidase, EC 3.4.13.18
   ala-L-asp-L + H2O <-> L-Aspartate + L-Alanine  (cytosol)
   Genes: (209351) or (206766) or (209230)

562. UDP-N-acetylmuramate:L-alanine ligase (ADP-forming), EC 6.3.2.8
   L-Alanine + ATP + UDP-MurNAc -> Phosphate + UDP-N-acetylmuramoyl-L-alanine + H+ + ADP  (cytosol)
   Genes: 208000

563. L-Alanine racemase, EC 5.1.1.1
   L-Alanine <-> D-Alanine  (cytosol)
   Genes: 206387

564. D-AlanineD-Alanine ligase (ADP-forming), EC 6.3.2.4
   2 D-Alanine + ATP -> Phosphate + H+ + ADP + Ala-Ala  (cytosol)
   Genes: 209268

565. ATP:L-aspartate 4-phosphotransferase, EC 2.7.2.4
   L-Aspartate + H+ + ATP <-> ADP + 4-Phospho-L-aspartate  (cytosol)
   Genes: 207382

566. L-Aspartate-4-semialdehyde:NADP+ oxidoreductase (phosphorylating), EC 1.2.1.11
   NADPH + 4-Phospho-L-aspartate -> Phosphate + L-Aspartate4-semialdehyde + NADP  (cytosol)
   Genes: 208563

567. L-Homoserine:NADP+ oxidoreductase, EC 1.1.1.3
   L-Homoserine + NADP <-> NADPH + L-Aspartate4-semialdehyde + H+  (cytosol)
   Genes: 206318

568. L-Homoserine:NAD+ oxidoreductase, EC 1.1.1.3
   L-Homoserine + NAD <-> L-Aspartate4-semialdehyde + H+ + NADH  (cytosol)
   Genes: 206318

569. Carbamoyl-phosphate:L-aspartate carbamoyltransferase, EC 2.1.3.2
   L-Aspartate + Carbamoylphosphate -> Phosphate + N-Carbamoyl-L-aspartate + 2 H+  (cytosol)
   Genes: 208411

570. (S)-Dihydroorotate amidohydrolase, EC 3.5.2.3
   S-Dihydroorotate + H2O <-> N-Carbamoyl-L-aspartate + H+  (cytosol)
   Genes: 208412

571. L-Aspartic acid:oxygen oxidoreductase (deaminating), EC 1.4.3.16, 1.4.3.2
   L-Aspartate + O2 + H2O -> NH3 + Oxaloacetate + H2O2  (cytosol)
   Genes: (207274) or (208607)

572. L-aspartate oxidase, EC 1.4.3.16
   L-Aspartate + O2 -> H+ + Iminoaspartate + H2O2  (cytosol)
   Genes: (207274) or (208607)

573. 1-(5-Phosphoribosyl)-5-amino-4-carboxyimidazole:L-aspartate ligase, EC 6.3.2.6
   L-Aspartate + 5'-Phosphoribosyl-4-carboxy-5-aminoimidazole + ATP -> Phosphate + 2 H+ + ADP + SAICAR  (cytosol)
   Genes: 206222

574. L-Aspartate ammonia-lyase, EC 3.5.1.38, 4.3.1.1
   L-Aspartate -> NH3 + Fumarate  (cytosol)
   Genes: (207337) or (209577)

575. UTP:ammonia ligase(ADP-forming), EC 6.3.4.2
   L-Glutamine + H2O + ATP + UTP -> Phosphate + 2 H+ + CTP + ADP + L-Glutamate  (cytosol)
   Genes: 207074

576. CTP:D-glucose-1-phosphate cytidylyltransferase, EC 2.7.7.33
   CTP + Glucose-1-phosphate <-> CDP-glucose + PPi  (cytosol)
   Genes: 209000

577. CDPglucose 4,6-hydro-lyase, EC 4.2.1.45
   CDP-glucose -> CDP-4-dehydro-6-deoxy-D-glucose + H2O  (cytosol)
   Genes: 209001

578. ATP:nucleoside-diphosphate phosphatransferase, EC 2.7.4.6
   CDP + ATP <-> CTP + ADP  (cytosol)
   Genes: 207820

579. UTP:ammonia ligase(ADP-forming), EC 6.3.4.2
   NH3 + ATP + UTP <-> Phosphate + 2 H+ + CTP + ADP  (cytosol)
   Genes: 207074

580. Ribonucleotide reductase: CTP, EC 1.17.4.2
   trdrd + CTP -> trdox + H2O + dCTP  (cytosol)
   Genes: (209233) or (208457)

581. ATP:nucleoside-diphosphate phosphatransferase, EC 2.7.4.6
   dCDP + ATP <-> ADP + dCTP  (cytosol)
   Genes: 207820

582. CTP: 2-C-Methyl-D-erythritol 4-phosphate cytidylyltransferase, EC 2.7.7.60
   2-C-methyl-D-erythritol4-phosphate + CTP <-> 4--cytidine5-diphospho-2-C-methyl-D-erythritol + PPi  (cytosol)
   Genes: 206898

583. ATP: 4-(Cytidine 5'-diphospho)-2-C-methyl-D-erythritol, EC 2.7.1.148
   4--cytidine5-diphospho-2-C-methyl-D-erythritol + ATP <-> 2-phospho-4--cytidine5-diphospho-2-C-methyl-D-erythritol + ADP  (cytosol)
   Genes: 207026

584. 2-Phospho-4-(cytidine 5'-diphospho)-2-C-methyl-D-erythritol, EC 4.6.1.12
   2-phospho-4--cytidine5-diphospho-2-C-methyl-D-erythritol <-> 2-C-methyl-D-erythritol2-4-cyclodiphosphate + CMP  (cytosol)
   Genes: 206898

585. MECDPDH
   2-C-methyl-D-erythritol2-4-cyclodiphosphate + H+ + NADH -> H2O + 1-Hydroxy-2-methyl-2-butenyl 4-diphosphate + NAD  (cytosol)
   Genes: 206786

586. 1-hydroxy-2-methyl-2-(E)-butenyl 4-diphosphate reductase (ipdp), EC 1.17.1.2
   H+ + NADH + 1-Hydroxy-2-methyl-2-butenyl 4-diphosphate -> Isopentenyldiphosphate + H2O + NAD  (cytosol)
   Genes: 208983

587. Geranyl-diphosphate:isopentenyl-diphosphate geranyltrans-transferase, EC 2.5.1.10
   Isopentenyldiphosphate + Geranyldiphosphate -> PPi + Farnesyldiphosphate  (cytosol)
   Genes: 206791

588. Heme O synthase, EC 2.5.1.-
   H2O + Heme + Farnesyldiphosphate <-> hemeO + PPi  (cytosol)
   Genes: 207276

589. Undecaprenyl diphosphate synthase, EC 2.5.1.31
   8 Isopentenyldiphosphate + Farnesyldiphosphate -> Bactoprenyl diphosphate + 8 PPi  (cytosol)

590. Dimethylallyl-diphosphate:isopentenyl-diphosphate, EC 2.5.1.1
   Isopentenyldiphosphate + DMAPP -> Geranyldiphosphate + PPi  (cytosol)
   Genes: 206791 or 207138

591. Isopentenyl-diphosphate delta3-delta2-isomerase, EC 5.3.3.2
   Isopentenyldiphosphate <-> DMAPP  (cytosol)
   Genes: 207138

592. 1-hydroxy-2-methyl-2-(E)-butenyl 4-diphosphate reductase (dmpp), EC 1.17.1.2
   H+ + NADH + 1-Hydroxy-2-methyl-2-butenyl 4-diphosphate -> H2O + DMAPP + NAD  (cytosol)
   Genes: 208983

593. isopentenyl-diphosphate:NAD(P)+ oxidoreductase, EC 1.17.1.2
   NADPH + H+ + 1-Hydroxy-2-methyl-2-butenyl 4-diphosphate -> Isopentenyldiphosphate + H2O + NADP  (cytosol)
   Genes: 208983

594. dimethyallyl diphosphate:NADP+ oxidoreductase, EC 1.17.1.2
   NADPH + H+ + 1-Hydroxy-2-methyl-2-butenyl 4-diphosphate -> H2O + DMAPP + NADP  (cytosol)
   Genes: 208983

595. phosphopantothenate-cysteine ligase, EC 6.3.2.5
   CTP + 4-phosphopantothenate + L-Cysteine -> PPi + CMP + (R)-4'-Phosphopantothenoyl-L-cysteine  (cytosol)
   Genes: 208880

596. Carbon-dioxide:L-glutamine amido-ligase (ADP-forming,, EC 6.3.5.5
   L-Glutamine + H2CO3 + H2O + 2 ATP -> Phosphate + H+ + 2 ADP + Carbamoylphosphate + L-Glutamate  (cytosol)
   Genes: 209094 and 208631

597. (R)-Pantoate:NADP+ 2-oxidoreductase, EC 1.1.1.169
   Pantoate + NADP <-> NADPH + H+ + 2-Dehydropantoate  (cytosol)
   Genes: 206820

598. dihydrolipoylprotein:NAD+ oxidoreductase, EC 1.8.1.4
   Dihydrolipolprotein + NAD <-> H+ + Lipoylprotein + NADH  (cytosol)
   Genes: 206867 and 206868 and 206869 and 206870

599. Ribonucleotide reductase: UTP, EC 1.17.4.2
   trdrd + UTP -> dUTP + trdox + H2O  (cytosol)
   Genes: (209233) or (208457)

600. dUTP nucleotidohydrolase, EC 3.6.1.19, 3.6.1.23
   dUTP + H2O -> dUMP + PPi  (cytosol)
   Genes: (207836) or (206625)

601. ATP:dTMP phosphotransferase, EC 2.7.4.4, 2.7.4.9
   dUMP + ATP <-> ADP + dUDP  (cytosol)
   Genes: 206299

602. ATP:nucleoside-diphosphate phosphatransferase, EC 2.7.4.6
   ATP + dUDP <-> dUTP + ADP  (cytosol)
   Genes: 207820

603. hydrogen peroxide reductase (thioredoxin), EC 1.11.1.-
   trdrd + H2O2 -> trdox + 2 H2O  (cytosol)
   Genes: 207305

604. Ribonucleotide reductase: ADP, EC 1.17.4.1
   trdrd + ADP -> dADP + trdox + H2O  (cytosol)
   Genes: 208907

605. Ribonucleotide reductase: GDP, EC 1.17.4.1
   trdrd + GDP -> trdox + H2O + dGDP  (cytosol)
   Genes: 208907

606. 2'-Deoxyuridine 5'-diphosphate:oxidized-thioredoxin, EC 1.17.4.1
   trdrd + UDP -> trdox + H2O + dUDP  (cytosol)
   Genes: 208907

607. 2'-Deoxycytidine diphosphate:oxidized-thioredoxin 2'-oxidoreductase, EC 1.17.4.1
   CDP + trdrd -> trdox + dCDP + H2O  (cytosol)
   Genes: 208907

608. ATP:CMP phosphotransferase, EC 2.7.4.14, 2.7.4.25
   dCMP + ATP <-> dCDP + ADP  (cytosol)
   Genes: 206462

609. acetyl-CoA carboxylase, EC 6.4.1.2
   Carboxybiotin-carboxyl-carrier protein + Acetyl-CoA -> Holo-[carboxylase] + Malonyl-CoA  (cytosol)
   Genes: 207709

610. Acetyl-CoA:carbon-dioxide ligase (ADP-forming), EC 6.4.1.2
   H2CO3 + ATP + Acetyl-CoA <-> Phosphate + H+ + ADP + Malonyl-CoA  (cytosol)
   Genes: 207709

611. biotin-carboxyl-carrier-protein:carbon-dioxide ligase (ADP-forming), EC 6.3.4.14
   Holo-[carboxylase] + H2CO3 + ATP <-> Phosphate + H+ + Carboxybiotin-carboxyl-carrier protein + ADP  (cytosol)
   Genes: 207710 and 208054

612. UDP-3-O-(3-hydroxymyristoyl)glucosamine acyltransferase, EC 2.3.1.191
   HMA + UDP-3-O-(beta-hydroxymyristoyl)-D-glucosamine -> H+ + UDP-2,3-bis(3-hydroxytetradecanoyl)glucosamine + ACP  (cytosol)
   Genes: 207857

613. UDP-2,3-bis(3-hydroxytetradecanoyl)-beta-D-glucosamine:2,3-bis-(3-, EC 2.4.1.182
   UDP-2,3-bis(3-hydroxytetradecanoyl)glucosamine + Lipid X <-> Lipid A disaccharide + UDP  (cytosol)
   Genes: 206803

614. ATP:2,3,2',3'-tetrakis(3-hydroxytetradecanoyl)-D-glucosaminyl-beta-, EC 2.7.1.130
   Lipid A disaccharide + ATP <-> ADP + Lipid IV(A)  (cytosol)
   Genes: 207963

615. UDP-2,3-bis(3-hydroxytetradecanoyl)glucosamine diphosphatase, EC 3.6.1.54
   UDP-2,3-bis(3-hydroxytetradecanoyl)glucosamine + H2O -> UMP + Lipid X  (cytosol)

616. UDP-N-acetyl-D-glucosamine 4-epimerase, EC 5.1.3.2, 5.1.3.7
   UDP-N-acetylglucosamine <-> UDP-N-acetyl-D-galactosamine  (cytosol)
   Genes: (209253) or (206802) or (208509) or (208883)

617. threonine dehydratase, EC 4.3.1.19
   L-Threonine -> 2-Oxobutyrate + NH3  (cytosol)
   Genes: 207626

618. 2-Methyl-4-amino-5-hydroxymethylpyrimidine-diphosphate:4-methyl-5-, EC 2.5.1.3
   H+ + 4-Methyl-5--2-phosphoethyl-thiazole + 4-Amino-2-methyl-5-diphosphomethylpyrimidine <-> PPi + Thiamine phosphate  (cytosol)
   Genes: (207566) or (207851)

619. Trimetaphosphate transport in via proton symport
   H+ [extracellular space] + Thiamine phosphate [extracellular space] <-> H+ [cytosol] + Thiamine phosphate [cytosol]

620. ATP:4-methyl-5-(2-hydroxyethyl)-thiazole 2-phosphotransferase, EC 2.7.1.50
   4-Methyl-5--2-hydroxyethyl-thiazole + ATP <-> 4-Methyl-5--2-phosphoethyl-thiazole + ADP  (cytosol)
   Genes: 207850

621. 1-Deoxy-D-xylulose-5-phosphate isomeroreductase, EC 1.1.1.267
   2-C-methyl-D-erythritol4-phosphate + NADP <-> NADPH + 1-deoxy-D-xylulose5-phosphate + H+  (cytosol)
   Genes: 206294

622. L-Phenylalanine carboxy-lyase, EC 4.1.1.28, 4.1.1.53
   L-Phenylalanine + H+ -> Phenethylamine + CO2  (cytosol)
   Genes: 206295

623. L-Tyrosine carboxy-lyase, EC 4.1.1.25, 4.1.1.28
   H+ + L-Tyrosine -> Tyramine + CO2  (cytosol)
   Genes: 206295

624. L-Asparagine amidohydrolase, EC 3.5.1.1, 3.5.1.38
   L-Asparagine + H2O -> NH3 + L-Aspartate  (cytosol)
   Genes: 207726

625. D-Glucosamine 1-phosphate 1,6-phosphomutase, EC 5.4.2.10
   D-Glucosamine1-phosphate <-> D-Glucosamine phosphate  (cytosol)
   Genes: 206723

626. Succinyl-CoA:L-homoserine O-succinyltransferase, EC 2.3.1.46
   L-Homoserine + Succinyl-CoA -> CoA + O-Succinyl-L-homoserine  (cytosol)

627. 4-Methyl-2-oxopentanoate:NAD+ oxidoreductase, EC 1.2.1.25
   CoA + 4MOP + NAD <-> Isovaleryl-CoA + NADH + CO2  (cytosol)

628. adenosylcobyric acid:(R)-1-aminopropan-2-ol ligase (ADP-forming), EC 6.3.1.10
   1-Aminopropan-2-ol + Adenosylcobyric acid + ATP <-> Phosphate + H+ + Adenosyl cobinamide + ADP  (cytosol)
   Genes: 207721

629. Adenosyl cobinamide kinase, EC 2.7.1.156
   Adenosyl cobinamide + ATP <-> Adenosyl cobinamide phosphate + H+ + ADP  (cytosol)
   Genes: 206441

630. adenosylcobyric acid:(R)-1-aminopropan-2-yl phosphate ligase, EC 6.3.1.10
   (R)-1-Aminopropan-2-yl phosphate + Adenosylcobyric acid + ATP <-> Phosphate + Adenosyl cobinamide phosphate + 2 H+ + ADP  (cytosol)
   Genes: 207721

631. rxn04413, EC 2.7.1.156
   Adenosyl cobinamide + GTP <-> Adenosyl cobinamide phosphate + H+ + GDP  (cytosol)
   Genes: 206441

632. Adenosyl cobinamide phosphate guanyltransferase, EC 2.7.7.62
   Adenosyl cobinamide phosphate + H+ + GTP <-> Adenosylcobinamide-GDP + PPi  (cytosol)
   Genes: 206441

633. 2-(Formamido)-N1-(5-phosphoribosyl)acetamidine cyclo-ligase, EC 6.3.3.1
   5'-Phosphoribosylformylglycinamidine + ATP <-> Phosphate + AIR + H+ + ADP  (cytosol)
   Genes: 206849

634. NCAIR synthetase and NCAIR mutase
   AIR + H2CO3 + ATP -> Phosphate + H+ + 5'-Phosphoribosyl-4-carboxy-5-aminoimidazole + ADP  (cytosol)
   Genes: 209423

635. 1-(5-Phospho-D-ribosyl)-5-amino-4-imidazolecarboxylate carboxy-lyase, EC 4.1.1.21
   H+ + 5'-Phosphoribosyl-4-carboxy-5-aminoimidazole -> AIR + CO2  (cytosol)
   Genes: 209423

636. L-glutamate 5-semialdehyde dehydratase (spontaneous)
   L-Glutamate5-semialdehyde -> H+ + H2O + 1-Pyrroline-5-carboxylate  (cytosol)

637. L-Proline:NAD+ 5-oxidoreductase, EC 1.5.1.2
   H+ + NADH + 1-Pyrroline-5-carboxylate -> L-Proline + NAD  (cytosol)
   Genes: 207819

638. Proline dehydrogenase, EC 1.5.99.8
   L-Proline + FAD <-> FADH2 + 1-Pyrroline-5-carboxylate  (cytosol)
   Genes: 208845

639. L-Proline:NADP+ 5-oxidoreductase, EC 1.5.1.2
   NADPH + H+ + 1-Pyrroline-5-carboxylate -> L-Proline + NADP  (cytosol)
   Genes: 207819

640. (S)-3-methyl-2-oxopentanoate:NAD+ 2-oxidoreductase, EC 1.2.1.-, 1.2.1.25
   3MOP + CoA + NAD <-> 2-Methylbutyryl-CoA + NADH + CO2  (cytosol)

641. 4-amino-4-deoxychorismate pyruvate-lyase, EC 4.1.3.38
   ADC -> ABEE + H+ + Pyruvate  (cytosol)
   Genes: 209296

642. 2-Amino-4-hydroxy-6-hydroxymethyl-7,8-dihydropteridine:4-, EC 2.5.1.15
   ABEE + 6-hydroxymethyl dihydropterin <-> Dihydropteroate + H2O  (cytosol)
   Genes: 206719

643. 2-Amino-4-hydroxy-6-hydroxymethyl-7,8-dihydropteridine-, EC 2.5.1.15
   ABEE + 2-Amino-4-hydroxy-6-hydroxymethyl-7-8-dihydropteridinediphosphate -> Dihydropteroate + PPi  (cytosol)
   Genes: 206719

644. Guanosine ion-coupled transport
   H+ [extracellular space] + Guanosine [extracellular space] <-> H+ [cytosol] + Guanosine [cytosol]

645. adenylate kinase (Inorganic triphosphate)
   Triphosphate + H+ + AMP <-> PPi + ADP  (cytosol)
   Genes: 207402

646. 2'-Deoxyinosine-5'-triphosphate pyrophosphohydrolase, EC 3.6.1.-, 3.6.1.19
   H2O + dITP -> dIMP + PPi  (cytosol)
   Genes: 206625

647. Butyro-betaine ABC transport
   H2O [cytosol] + ATP [cytosol] + Butyro-betaine [extracellular space] -> Phosphate [cytosol] + H+ [cytosol] + ADP [cytosol] + Butyro-betaine [cytosol]
   Genes: 207785

648. arsenobetaine transport in via ABC system
   ARSENOBETAINE [extracellular space] + H2O [cytosol] + ATP [cytosol] -> Phosphate [cytosol] + ARSENOBETAINE [cytosol] + H+ [cytosol] + ADP [cytosol]
   Genes: 207785

649. FACOAL170(ISO), EC 6.2.1.3
   H+ + fa11 + ATP + CoA -> fa11coa + PPi + AMP  (cytosol)
   Genes: (208637) or (206897) or (208580)

650. Hexosaminidase, EC 3.2.1.52
   H2O + Chitobiose -> 2 N-Acetyl-D-glucosamine  (cytosol)
   Genes: 207723

651. Ammonia transport via diffusion
   NH3 [extracellular space] <-> NH3 [cytosol]
   Genes: 206670

652. L-serine ammonia-lyase, EC 4.2.1.13, 4.3.1.17, 4.3.1.19
   L-Serine -> NH3 + Pyruvate  (cytosol)
   Genes: 207626

653. Octadecanoate transport via proton symport
   H+ [extracellular space] + ocdca [extracellular space] <-> H+ [cytosol] + ocdca [cytosol]
   Genes: (208606) or (206996)

654. fatty-acid--CoA ligase (octadecanoate), EC 6.2.1.3
   H+ + ATP + ocdca + CoA -> PPi + strcoa + AMP  (cytosol)
   Genes: (208637) or (206897) or (208580)

655. Dipeptide transport via ABC system (met-ala), EC 3.A.1.5.-
   met-L-ala-L [extracellular space] + H2O [cytosol] + ATP [cytosol] -> Phosphate [cytosol] + met-L-ala-L [cytosol] + H+ [cytosol] + ADP [cytosol]
   Genes: (207874) or (207955 and 207956) or (209098 and 209099) or (208073) or (207558)

656. L-Glutamine-ABC transport, EC 3.6.3.21, 7.4.2.1
   L-Glutamine [extracellular space] + H2O [cytosol] + ATP [cytosol] -> Phosphate [cytosol] + L-Glutamine [cytosol] + H+ [cytosol] + ADP [cytosol]
   Genes: 207827

657. Dipeptide transport via ABC system (gly-asp), EC 3.6.3.23
   gly-asp-L [extracellular space] + H2O [cytosol] + ATP [cytosol] -> Phosphate [cytosol] + H+ [cytosol] + gly-asp-L [cytosol] + ADP [cytosol]
   Genes: (207874) or (207955 and 207956) or (209098 and 209099) or (208073) or (207558)

658. (3R)-3-Hydroxybutanoyl-[acyl-carrier-protein] hydro-lyase, EC 2.3.1.85, 2.3.1.86, 4.2.1.58
   (R)-3-Hydroxydecanoyl-[acyl-carrier protein] <-> (2E)-Decenoyl-[acp] + H2O  (cytosol)
   Genes: 207856

659. Decanoyl-[acyl-carrier protein]:malonyl-CoA, EC 1.3.1.9, 2.3.1.86
   NADPH + (2E)-Decenoyl-[acp] + H+ -> Decanoyl-ACP + NADP  (cytosol)
   Genes: 206221

660. Mercury (Hg+2) ABC transporter
   H2O [cytosol] + Hg2+ [cytosol] + ATP [cytosol] -> Phosphate [cytosol] + H+ [cytosol] + Hg2+ [extracellular space] + ADP [cytosol]
   Genes: (207811) or (208306)

661. L-Valine-ABC transport, EC 3.6.3.22
   H2O [cytosol] + ATP [cytosol] + L-Valine [extracellular space] -> Phosphate [cytosol] + H+ [cytosol] + ADP [cytosol] + L-Valine [cytosol]
   Genes: (206137 and 206138 and 206139 and 206140 and 206141) or (209486 and 209487 and 209488 and 209489 and 209490) or (208246 and 208247 and 208248 and 208250) or (206164) or (206236)

662. citrate hydro-lyase, EC 4.2.1.3
   Citrate <-> Isocitrate  (cytosol)
   Genes: 206498

663. Isocitrate:NADP+ oxidoreductase (decarboxylating), EC 1.1.1.42
   Isocitrate + NADP <-> Oxalosuccinate + NADPH + H+  (cytosol)
   Genes: 209413

664. Oxalosuccinate:NADP+ oxidoreductase (decarboxylating), EC 1.1.1.42, 4.1.1.-
   Oxalosuccinate + H+ -> 2-Oxoglutarate + CO2  (cytosol)
   Genes: 209413

665. isocitrate hydro-lyase, EC 4.2.1.3
   Isocitrate <-> cis-Aconitate + H2O  (cytosol)
   Genes: 206498

666. citrate hydro-lyase, EC 4.2.1.3, 4.2.1.4
   Citrate <-> cis-Aconitate + H2O  (cytosol)
   Genes: 206498

667. Isocitrate:NAD+ oxidoreductase (decarboxylating), EC 1.1.1.286, 1.1.1.41
   Isocitrate + NAD -> NADH + 2-Oxoglutarate + CO2  (cytosol)
   Genes: 209413

668. ATP pyrophosphate-lyase (cyclizing), EC 4.6.1.1
   ATP -> PPi + cAMP  (cytosol)
   Genes: (209205) or (207011) or (207051) or (209735)

669. Dipeptide transport via ABC system (ala-leu), EC 3.6.3.23, 3.A.1.5.-
   H2O [cytosol] + ATP [cytosol] + Ala-Leu [extracellular space] -> Phosphate [cytosol] + H+ [cytosol] + ADP [cytosol] + Ala-Leu [cytosol]
   Genes: (207874) or (207955 and 207956) or (209098 and 209099) or (208073) or (207558)

670. aminopeptidase, EC 3.4.13.18
   H2O + Ala-Leu -> L-Leucine + L-Alanine  (cytosol)
   Genes: (209351) or (206766) or (209230)

671. Deoxyribose transport via ABC system, EC 3.6.3.17
   Thyminose [extracellular space] + H2O [cytosol] + ATP [cytosol] -> Phosphate [cytosol] + Thyminose [cytosol] + H+ [cytosol] + ADP [cytosol]
   Genes: 206502

672. Betaine-ABC transport, EC 3.A.1.12.-
   BET [extracellular space] + H2O [cytosol] + ATP [cytosol] -> Phosphate [cytosol] + BET [cytosol] + H+ [cytosol] + ADP [cytosol]
   Genes: 207784 and 207785 and 207786

673. (3R)-3-Hydroxybutanoyl-[acyl-carrier-protein] hydro-lyase, EC 2.3.1.85, 2.3.1.86, 4.2.1.58
   D-3-Hydroxyhexanoyl-[acp] <-> H2O + (2E)-Hexenoyl-[acp]  (cytosol)
   Genes: 207856

674. Hexanoyl-[acyl-carrier protein]:malonyl-CoA, EC 1.3.1.9, 2.3.1.86
   NADPH + H+ + (2E)-Hexenoyl-[acp] -> NADP + Hexanoyl-ACP  (cytosol)
   Genes: 206221

675. ATP:CMP phosphotransferase, EC 2.7.4.14, 2.7.4.25
   ATP + CMP <-> CDP + ADP  (cytosol)
   Genes: 206462

676. ADPribose ribophosphohydrolase, EC 3.6.1.-, 3.6.1.13, 3.6.1.21
   ADPribose + H2O -> ribose-5-phosphate + AMP  (cytosol)
   Genes: 207729

677. ATP:GTP 3'-pyrophosphotransferase, EC 2.7.6.5
   ATP + GTP <-> Guanosine 5'-triphosphate,3'-diphosphate + AMP  (cytosol)
   Genes: 207557

678. NADPH:6,7-dihydropteridine oxidoreductase, EC 1.5.1.34
   NADPH + Dihydrobiopterin + H+ <-> Tetrahydrobiopterin + NADP  (cytosol)
   Genes: 208655

679. NADH:6,7-dihydropteridine oxidoreductase, EC 1.5.1.34, 1.6.99.7
   Dihydrobiopterin + H+ + NADH <-> Tetrahydrobiopterin + NAD  (cytosol)
   Genes: 208655

680. L-Histidinol-phosphate phosphohydrolase, EC 3.1.3.15
   L-histidinol-phosphate + H2O -> Phosphate + H+ + L-Histidinol  (cytosol)
   Genes: 207987

681. L-Histidinol:NAD+ oxidoreductase, EC 1.1.1.23
   L-Histidinol + NAD <-> H+ + L-Histidinal + NADH  (cytosol)
   Genes: 206223

682. L-Histidinal:NAD+ oxidoreductase, EC 1.1.1.23
   L-Histidinal + H2O + NAD -> L-Histidine + 2 H+ + NADH  (cytosol)
   Genes: 206223

683. L-lactate reversible transport via proton symport
   H+ [extracellular space] + L-Lactate [extracellular space] <-> H+ [cytosol] + L-Lactate [cytosol]
   Genes: (207771) or (208183) or (208810) or (207586) or (207944)

684. NADPH:protein-disulfide oxidoreductase, EC 1.8.1.8
   NADP + Protein dithiol <-> NADPH + H+ + Protein disulfide  (cytosol)
   Genes: 206433

685. 1D-myo-Inositol 3-phosphate phosphahydrolase, EC 3.1.3.25
   Inositol 3-phosphate + H2O -> Phosphate + H+ + L-Inositol  (cytosol)
   Genes: 207139

686. L-Leucine-ABC transport, EC 3.6.3.22
   L-Leucine [extracellular space] + H2O [cytosol] + ATP [cytosol] -> Phosphate [cytosol] + L-Leucine [cytosol] + H+ [cytosol] + ADP [cytosol]
   Genes: (206137 and 206138 and 206139 and 206140 and 206141) or (209486 and 209487 and 209488 and 209489 and 209490) or (208246 and 208247 and 208248 and 208250) or (206164) or (206236)

687. Undecaprenyl-diphospho-N-acetylmuramoyl-(N-acetylglucosamine)-, EC 6.3.1.2
   NH3 + Undecaprenyl-diphospho-N-acetylmuramoyl-(N-acetylglucosamine)-L-alanyl-D-glutamyl-L-lysyl-D-alanyl-D-alanine + ATP -> Phosphate + Undecaprenyl-diphospho-N-acetylmuramoyl-(N-acetylglucosamine)-L-alanyl-D-glutaminyl-L-lysyl-D-alanyl-D-alanine + H+ + ADP  (cytosol)
   Genes: 208921

688. rxn02527, EC 1.1.1.-
   H+ + NADH + Butanal <-> n-Butanol + NAD  (cytosol)
   Genes: (207685) or (208415)

689. Glycerophosphodiester phosphodiesterase (Glycerophosphoglycerol), EC 3.1.4.46
   Glycerophosphoglycerol + H2O -> Glycerol + Glycerol-3-phosphate  (cytosol)
   Genes: 209109

690. Hexadecanoate transport via proton symport
   H+ [extracellular space] + Palmitate [extracellular space] <-> H+ [cytosol] + Palmitate [cytosol]
   Genes: (208606) or (206996)

691. Palmitate:CoA ligase (AMP-forming), EC 6.2.1.3
   H+ + ATP + Palmitate + CoA -> Palmitoyl-CoA + PPi + AMP  (cytosol)
   Genes: (208637) or (206897) or (208580)

692. Dipeptide transport via ABC system (ala-gly), EC 3.6.3.23, 3.A.1.5.-
   H2O [cytosol] + ATP [cytosol] + L-alanylglycine [extracellular space] -> Phosphate [cytosol] + H+ [cytosol] + ADP [cytosol] + L-alanylglycine [cytosol]
   Genes: (207874) or (207955 and 207956) or (209098 and 209099) or (208073) or (207558)

693. 3-Isopropylmalate:NAD+ oxidoreductase, EC 1.1.1.85
   3-Isopropylmalate + NAD <-> H+ + NADH + 2-isopropyl-3-oxosuccinate  (cytosol)
   Genes: 208498

694. 2-Oxo-4-methyl-3-carboxypentanoate decarboxylation
   H+ + 2-isopropyl-3-oxosuccinate -> CO2 + 4MOP  (cytosol)

695. Vitamin ABC transport
   Vitamin B12 [extracellular space] + H2O [cytosol] + ATP [cytosol] -> Phosphate [cytosol] + Vitamin B12 [cytosol] + H+ [cytosol] + ADP [cytosol]
   Genes: 206066 and 206067 and 206069

696. (R)-Pantoate:beta-alanine ligase (AMP-forming), EC 6.3.2.1
   beta-Alanine + Pantoate + ATP -> PPi + PAN + AMP  (cytosol)
   Genes: 207941

697. ATP:pantothenate 4'-phosphotransferase, EC 2.7.1.33
   ATP + PAN <-> ADP + 4-phosphopantothenate  (cytosol)
   Genes: 209255

698. Pantothenate sodium symporter
   Na+ [extracellular space] + PAN [extracellular space] <-> Na+ [cytosol] + PAN [cytosol]
   Genes: 209017

699. O-Phospho-4-hydroxy-L-threonine phospho-lyase (adding water), EC 4.2.3.1
   H2O + 4-(Phosphonooxy)-threonine -> Phosphate + H+ + 4-Hydroxy-L-threonine  (cytosol)
   Genes: 208732

700. (3R)-3-Hydroxypalmitoyl-[acyl-carrier-protein] hydro-lyase, EC 2.3.1.85, 2.3.1.86, 4.2.1.61
   R-3-hydroxypalmitoyl-acyl-carrierprotein- <-> H2O + (2E)-Hexadecenoyl-[acp]  (cytosol)
   Genes: 207856

701. Hexadecanoyl-[acyl-carrier protein]:malonyl-CoA, EC 1.3.1.9, 2.3.1.86
   NADPH + H+ + (2E)-Hexadecenoyl-[acp] -> hexadecanoyl-acp + NADP  (cytosol)
   Genes: 206221

702. 5-Aminolevulinate hydro-lyase(adding 5-aminolevulinate and, EC 4.2.1.24
   2 5-Aminolevulinate -> H+ + Porphobilinogen + 2 H2O  (cytosol)
   Genes: 206283

703. Porphobilinogen ammonia-lyase (polymerizing), EC 2.5.1.61, 4.3.1.8
   4 Porphobilinogen + H2O -> 4 NH3 + Hydroxymethylbilane  (cytosol)
   Genes: 207357

704. Hydroxymethylbilane hydro-lyase(cyclizing), EC 4.2.1.75
   Hydroxymethylbilane <-> H2O + UroporphyrinogenIII  (cytosol)
   Genes: 206160

705. Guanosine-3',5'-bis(diphosphate) 3'-pyrophosphohydrolase, EC 3.1.7.2
   Guanosine 3',5'-bis(diphosphate) + H2O -> PPi + GDP  (cytosol)
   Genes: 207557

706. Cob(1)alamin transport via ABC system, EC 3.6.3.33
   Cbl [extracellular space] + H2O [cytosol] + ATP [cytosol] -> Phosphate [cytosol] + H+ [cytosol] + Cbl [cytosol] + ADP [cytosol]
   Genes: 206066 and 206067 and 206069

707. Potassium ABC transporter, EC 3.6.3.10, 3.6.3.12, 7.2.2.d
   K+ [extracellular space] + H2O [cytosol] + ATP [cytosol] -> Phosphate [cytosol] + H+ [cytosol] + K+ [cytosol] + ADP [cytosol]
   Genes: 208863 and 208864 and 208865

708. (3R)-3-Hydroxybutanoyl-[acyl-carrier-protein] hydro-lyase, EC 4.2.1.58
   (R)-3-Hydroxybutanoyl-[acyl-carrier protein] <-> But-2-enoyl-[acyl-carrier protein] + H2O  (cytosol)
   Genes: 207856

709. Butyryl-[acyl-carrier protein]:malonyl-CoA, EC 1.3.1.9, 2.3.1.86
   NADPH + H+ + But-2-enoyl-[acyl-carrier protein] -> Butyryl-ACP + NADP  (cytosol)
   Genes: 206221

710. GTP 7,8-8,9-dihydrolase, EC 3.5.4.16
   H2O + GTP -> Formamidopyrimidine nucleoside triphosphate  (cytosol)
   Genes: 208401

711. Orthophosphate-ABC transport, EC 3.6.3.27, 3.A.1.7.-, 7.3.2.1
   Phosphate [extracellular space] + H2O [cytosol] + ATP [cytosol] <-> 2 Phosphate [cytosol] + H+ [cytosol] + ADP [cytosol]
   Genes: (206519 and 207972 and 207973 and 207974 and 208163 and 208164 and 208165 and 208166) or (206519 and 207972 and 207973 and 207974) or (208163 and 208164 and 208165 and 208166)